AGORA 1.03 Propionibacterium acnes KPA171202: Glycolysis/gluconeogenesis
Organism: Propionibacterium acnes KPA171202
31 reactions and 38 genes.

reaction | equation | compartment | EC | gene rule | PMID
6-phospho-beta-glucosidase | H2O + Salicin 6-phosphate => 2-(Hydroxymethyl)phenol + D-Glucose 6-phosphate | cytosol | 3.2.1.86 | g.580.peg.379 | -
alpha-D-Glucose 6-phosphate ketol-isomerase | D-Glucose 6-phosphate <=> beta-D-glucose 6-phosphate | cytosol | 5.1.3.15, 5.3.1.9 | g.580.peg.1121 | -
beta-D-Glucose 6-phosphate ketol-isomerase | beta-D-glucose 6-phosphate <=> D-Fructose 6-phosphate | cytosol | 5.3.1.9 | g.580.peg.1121 | -
Phosphofructokinase | ATP + D-Fructose 6-phosphate => ADP + D-Fructose 1,6-bisphosphate + H+ | cytosol | 2.7.1.11 | 267747.1.peg.2204 or 267747.1.peg.85 | -
Fructose-Bisphosphate Aldolase | D-Fructose 1,6-bisphosphate <=> Dihydroxyacetone phosphate + Glyceraldehyde 3-phosphate | cytosol | 4.1.2.13 | 267747.1.peg.1961 or 267747.1.peg.1973 | -
Triose-Phosphate Isomerase | Dihydroxyacetone phosphate <=> Glyceraldehyde 3-phosphate | cytosol | 5.3.1.1 | 267747.1.peg.809 | -
Glyceraldehyde-3-Phosphate Dehydrogenase | Glyceraldehyde 3-phosphate + NAD+ + phosphate <=> 3-Phospho-D-glyceroyl phosphate + H+ + NADH | cytosol | 1.2.1.12, 1.2.1.59 | 267747.1.peg.807 | -
D-Glyceraldehyde-3-phosphate:NADP+ oxidoreductase(phosphorylating) | Glyceraldehyde 3-phosphate + NADP+ + phosphate <=> 3-Phospho-D-glyceroyl phosphate + H+ + NADPH | cytosol | - | g.580.peg.2363 | -
Phosphoglycerate Kinase | 3-Phospho-D-glycerate + ATP <=> 3-Phospho-D-glyceroyl phosphate + ADP | cytosol | 2.7.2.3 | 267747.1.peg.808 | -
Pyrophosphate--fructose 6-phosphate 1-phosphotransferase, beta subunit (EC 2.7.1.90) | D-Fructose 6-phosphate + Diphosphate => D-Fructose 1,6-bisphosphate + H+ + phosphate | cytosol | - | 267747.1.peg.1072 | -
Glucose-6-Phosphate Isomerase | D-Glucose 6-phosphate <=> D-Fructose 6-phosphate | cytosol | 5.3.1.9 | 267747.1.peg.2073 | -
Phosphoglucomutase | D-Glucose 1-phosphate <=> D-Glucose 6-phosphate | cytosol | 5.4.2.2, 5.4.2.5, 5.4.2.8 | g.580.peg.299 | -
Salicin 6 phosphate glucohydrolase | H2O + Salicin 6-phosphate => 2-(Hydroxymethyl)phenol + beta-D-glucose 6-phosphate | cytosol | - | ((g.580.peg.379)) or ((g.580.peg.379)) | -
Arbutin 6-phosphate glucohydrolase | Arbutin 6-phosphate + H2O => D-Glucose 6-phosphate + Hydroquinone | cytosol | 3.2.1.86 | g.580.peg.379 | -
Arbutin 6-phosphate glucohydrolase | Arbutin 6-phosphate + H2O => beta-D-glucose 6-phosphate + Hydroquinone | cytosol | - | ((g.580.peg.379)) or ((g.580.peg.379)) | -
Acetyl Coenzyme A Synthetase | acetate + ATP + CoA => Acetyl-CoA + AMP + Diphosphate | cytosol | 6.2.1.1 | g.580.peg.2005 or g.580.peg.2250 | -
alcohol dehydrogenase (ethanol) | ethanol + NAD+ <=> acetaldehyde + H+ + NADH | cytosol | 1.1.1.1, 1.1.1.71 | ((g.580.peg.1438 or g.580.peg.1534 or g.580.peg.1484)) or ((g.580.peg.1484 or g.580.peg.1534 or g.580.peg.1438)) | -
6-phospho-beta-glucosidase | 6-Phospho-beta-D-glucosyl-(1,4)-D-glucose + H2O => D-Glucose 6-phosphate + D-glucose | cytosol | - | ((g.580.peg.379)) or ((g.580.peg.379)) | -
aldose 1-epimerase (glucose), reversible | beta D-glucose <=> D-glucose | cytosol | - | g.580.peg.105 | -
Polyphosphate glucokinase (EC 2.7.1.63) | D-glucose + triphosphate(5-) => D-Glucose 6-phosphate + H+ + Diphosphate | cytosol | - | 267747.1.peg.2066 | -
Hexokinase (D-Glucose:ATP) | ATP + D-glucose => ADP + D-Glucose 6-phosphate + H+ | cytosol | 2.7.1.1, 2.7.1.2 | 267747.1.peg.714 | -
Enolase | D-Glycerate 2-phosphate <=> H2O + Phosphoenolpyruvate | cytosol | 4.2.1.11 | 267747.1.peg.533 | -
Pyruvate Kinase | ADP + H+ + Phosphoenolpyruvate => ATP + pyruvate | cytosol | 2.7.1.40 | g.580.peg.2081 | -
L-Lactate Dehydrogenase | (S)-lactate + NAD+ <=> H+ + NADH + pyruvate | cytosol | 1.1.1.27 | ((g.580.peg.2403 or g.580.peg.1935 or g.580.peg.67)) or ((g.580.peg.1935 or g.580.peg.67 or g.580.peg.2403)) | -
Pyruvate,phosphate dikinase. | ATP + phosphate + pyruvate => AMP + H+ + Phosphoenolpyruvate + Diphosphate | cytosol | 2.7.9.1 | g.580.peg.1822 | -
fructose-1-phosphate kinase | ATP + D-Fructose 1-phosphate => ADP + D-Fructose 1,6-bisphosphate + H+ | cytosol | 2.7.1.56 | 267747.1.peg.136 | -
glucose-1-phosphate adenylyltransferase | ATP + D-Glucose 1-phosphate + H+ => ADP alpha-D-glucoside(2-) + Diphosphate | cytosol | 2.7.7.27 | g.580.peg.2409 | -
pyruvate dehydrogenase (dihydrolipoamide dehydrogenase) | dihydrolipoamide + NAD+ => H+ + lipoamide + NADH | cytosol | - | ((g.580.peg.828)) or ((g.580.peg.207 or g.580.peg.1061)) | -
Phosphoenolpyruvate Carboxykinase (GTP) | GTP + Oxaloacetate => CO2 + GDP + Phosphoenolpyruvate | cytosol | - | g.580.peg.642 | -
Phosphofructokinase | ATP + D-Tagatose 6-phosphate => ADP + H+ + D-Tagatose 1,6-biphosphate | cytosol | 2.7.1.11, 2.7.1.144, 2.7.1.56 | ((g.580.peg.706)) or ((g.580.peg.2116)) or ((g.580.peg.1800 or g.580.peg.1005)) | -
Phosphoglycerate Mutase | D-Glycerate 2-phosphate <=> 3-Phospho-D-glycerate | cytosol | 5.4.2.1, 5.4.2.11, 5.4.2.12 | 267747.1.peg.353 | -

Genes: g.580.peg.379, g.580.peg.2005, g.580.peg.2250, g.580.peg.1438, g.580.peg.1534, g.580.peg.1484, 267747.1.peg.533, 267747.1.peg.1961, 267747.1.peg.1973, 267747.1.peg.136, g.580.peg.1121, g.580.peg.105, 267747.1.peg.807, g.580.peg.2363, g.580.peg.2409, 267747.1.peg.2066, 267747.1.peg.714, g.580.peg.2403, g.580.peg.1935, g.580.peg.67, g.580.peg.828, g.580.peg.207, g.580.peg.1061, g.580.peg.642, 267747.1.peg.2204, 267747.1.peg.85, 267747.1.peg.1072, g.580.peg.706, g.580.peg.2116, g.580.peg.1800, g.580.peg.1005, 267747.1.peg.2073, 267747.1.peg.808, 267747.1.peg.353, g.580.peg.299, g.580.peg.1822, g.580.peg.2081, 267747.1.peg.809